blankName (saracardoso/Metabolic_Models): Fatty acid oxidation (part 2 of 3)
Organism: Homo sapiens
455 reactions and 65 genes.

reaction | equation | compartment | EC | gene rule | PMID
MAR05181: Fatty Acid Beta Oxidation (C14->C14Oh), Mitochondrial | FAD + H2O + myristoyl-CoA -> (S)-3-hydroxytetradecanoyl-CoA + FADH2 | mitochondria | - | ACADVL and HADHA | 11427448
MAR06586: Transport of (S)-3-Hydroxytetradecanoyl Coenzyme A from Mitochondria into the Cytosol | (S)-3-hydroxytetradecanoyl-CoA [mitochondria] <-> (S)-3-hydroxytetradecanoyl-CoA [cytosol] | several | - | DBI | 20511713, 11859412, 16908521, 8001684
MAR05329: Fatty Acid Beta Oxidation (C16->C16Oh), Mitochondrial | FAD + H2O + palmitoyl-CoA -> FADH2 + 3-Hydroxyhexadecanoyl Coenzyme A | mitochondria | - | ACADVL and HADHA | 9510849, 10657369
MAR06491: Transport of 3-Hydroxyhexadecanoylcoa from Mitochondria into the Cytosol | 3-Hydroxyhexadecanoyl Coenzyme A [mitochondria] <-> 3-Hydroxyhexadecanoyl Coenzyme A [cytosol] | several | - | DBI | 20511713, 11859412, 16908521, 8001684
MAR05371: Fatty Acid Beta Oxidation (C18->C18Oh), Mitochondrial | FAD + H2O + stearoyl-CoA -> FADH2 + (S)-3-Hydroxyoctadecanoyl Coenzyme A | mitochondria | - | ACADVL and HADHA | 11751554
MAR06528: Transport of (S)-3-Hydroxyoctadecanoyl Coenzyme A from Mitochondria into the Cytosol | (S)-3-Hydroxyoctadecanoyl Coenzyme A [mitochondria] <-> (S)-3-Hydroxyoctadecanoyl Coenzyme A [cytosol] | several | - | DBI | 20511713, 11859412, 16908521, 8001684
MAR00874: Beta Oxidation of Fatty Acid | CoA + dihomo-gamma-linolenoyl-CoA + FAD + H2O + NAD+ -> acetyl-CoA + FADH2 + gamma-linolenoyl-CoA + H+ + NADH | mitochondria | 4.2.1.74 | ACADM or ACADS | -
MAR00799: Beta Oxidation of Fatty Acid | 5 CoA + gamma-linolenoyl-CoA + 5 H2O + 5 NAD+ + 2 O2 -> 5 acetyl-CoA + 5 H+ + 2 H2O2 + 5 NADH + octanoyl-CoA | mitochondria | 4.2.1.74 | ACADM or ACADS | -
MAR05358: Fatty Acid Beta Oxidation (C18:3->C16:3), Mitochondrial | CoA + FAD + gamma-linolenoyl-CoA + H2O + NAD+ -> acetyl-CoA + FADH2 + H+ + NADH + 4,7,10-Hexadecatrienoyl Coenzyme A | mitochondria | - | ACADVL and HADHA and HADHB | 20195903, 20490924, 17143551
MAR05195: Fatty Acid Beta Oxidation (C16:3->C16:4), Mitochondrial | FAD + 4,7,10-Hexadecatrienoyl Coenzyme A -> FADH2 + 2,4,7,10-Hexadecatetraenoyl Coenzyme A | mitochondria | - | ACADVL | 17374501
MAR05302: Fatty Acid Beta Oxidation (C16:4->C16:3), Mitochondrial | H+ + NADPH + 2,4,7,10-Hexadecatetraenoyl Coenzyme A -> NADP+ + 3,7,10-Hexadecatrienoyl Coenzyme A | mitochondria | - | DECR1 | 7818482
MAR05229: Isomerization (C16:3), Mitochondrial | 3,7,10-Hexadecatrienoyl Coenzyme A -> 2,7,10-Hexadecatrienoyl Coenzyme A | mitochondria | - | ECI1 | 15351645
MAR05208: Fatty Acid Beta Oxidation (C16:3->C14:2), Mitochondrial | CoA + H2O + NAD+ + 2,7,10-Hexadecatrienoyl Coenzyme A -> acetyl-CoA + H+ + NADH + 5,8-Tetradecadienoyl Coenzyme A | mitochondria | - | HADHA and HADHB | 20195903, 20490924, 17143551
MAR05123: Fatty Acid Beta Oxidation (C14:2->C12:2), Mitochondrial | CoA + FAD + H2O + NAD+ + 5,8-Tetradecadienoyl Coenzyme A -> acetyl-CoA + FADH2 + H+ + NADH + 3,6-Dodecadienoyl Coenzyme A | mitochondria | - | ACADVL and HADHA and HADHB | 20195903, 20490924, 17143551
MAR05075: Isomerization (C12:2), Mitochondrial | 3,6-Dodecadienoyl Coenzyme A -> 2,6-Dodecadienoyl Coenzyme A | mitochondria | - | ECI1 | 15351645
MAR05072: Fatty Acid Beta Oxidation (C12:2->C10:1), Mitochondrial | CoA + H2O + NAD+ + 2,6-Dodecadienoyl Coenzyme A -> 4-cis-decenoyl-CoA + acetyl-CoA + H+ + NADH | mitochondria | - | ECHS1 and HADH and ACAA2 | 20195903, 20490924, 17143551
MAR04003: Acyl Coenzyme A Oxidase | 4-cis-decenoyl-CoA + O2 -> 2-trans-4-cis-decadienoyl-CoA + H2O2 | mitochondria | 1.3.3.6 | ACOX1 | 11356164, 7775433
MAR04970: Reduction (C10:2->C10:1), Mitochondrial | 2-trans-4-cis-decadienoyl-CoA + H+ + NADPH -> NADP+ + trans-3-decenoyl-CoA | mitochondria | - | DECR1 | 7818482
MAR00922: Beta Oxidation Fatty Acid | (8Z,11Z,14Z,17Z)-eicosatetraenoyl-CoA + CoA + FAD + H2O + NAD+ -> (6Z,9Z,12Z,15Z)-octadecatetraenoyl-CoA + acetyl-CoA + FADH2 + H+ + NADH | mitochondria | 4.2.1.74 | ACADM or ACADS | -
MAR00818: Beta Oxidation of Fatty Acid | (6Z,9Z,12Z,15Z)-octadecatetraenoyl-CoA + 5 CoA + FAD + 5 H2O + 5 NAD+ -> 5 acetyl-CoA + FADH2 + 5 H+ + 5 NADH + octanoyl-CoA | mitochondria | 4.2.1.74 | ACADM or ACADS | -
MAR05365: Fatty Acid Beta Oxidation (C18:4->C16:4), Mitochondrial | (6Z,9Z,12Z,15Z)-octadecatetraenoyl-CoA + CoA + FAD + H2O + NAD+ -> acetyl-CoA + FADH2 + H+ + NADH + 4,7,10,13-Hexadecatetraenoyl Coenzyme A | mitochondria | - | ACADVL and HADHA and HADHB | 20195903, 20490924, 17143551
MAR05298: Fatty Acid Beta Oxidation (C16:4->C16:5), Mitochondrial | FAD + 4,7,10,13-Hexadecatetraenoyl Coenzyme A -> FADH2 + 2,4,7,10,13-Hexadecapentaenoyl Coenzyme A | mitochondria | - | ACADVL | 17374501
MAR05312: Fatty Acid Beta Oxidation (C16:5->C16:4), Mitochondrial | H+ + NADPH + 2,4,7,10,13-Hexadecapentaenoyl Coenzyme A -> NADP+ + 3,7,10,13-Hexadecatetraenoyl Coenzyme A | mitochondria | - | DECR1 | 7818482
MAR05306: Isomerization (C16:4), Mitochondrial | 3,7,10,13-Hexadecatetraenoyl Coenzyme A -> 2,7,10,13-Hexadecatetraenoyl Coenzyme A | mitochondria | - | ECI1 | 15351645
MAR05242: Fatty Acid Beta Oxidation (C16:4->C14:3), Mitochondrial | CoA + H2O + NAD+ + 2,7,10,13-Hexadecatetraenoyl Coenzyme A -> acetyl-CoA + H+ + NADH + 5,8,11-Tetradecatrienoyl Coenzyme A | mitochondria | - | HADHA and HADHB | 20195903, 20490924, 17143551
MAR00930: Beta Oxidation of Long Chain Fatty Acid | (7Z,10Z,13Z,16Z)-docosatetraenoyl-CoA + CoA + FAD + H2O + NAD+ -> acetyl-CoA + arachidonyl-CoA + FADH2 + H+ + NADH | mitochondria | 4.2.1.74 | ACADM or ACADS | -
MAR00916: Beta Oxidation of Long Chain Fatty Acid | arachidonyl-CoA + 9 CoA + 5 FAD + 9 H2O + 9 NAD+ -> 10 acetyl-CoA + 5 FADH2 + 9 H+ + 9 NADH | mitochondria | 1.3.99.3 | ACADM or ACADS | 2565344, 3035565
MAR00965: Beta Oxidation of Long Chain Fatty Acid | (4Z,7Z,10Z,13Z,16Z)-docosapentaenoyl-CoA + CoA + H2O + NAD+ + O2 -> (5Z,8Z,11Z,14Z,17Z)-eicosapentaenoyl-CoA + acetyl-CoA + H+ + H2O2 + NADH | mitochondria | 4.2.1.74 | ACADM or ACADS | -
MAR00923: Beta Oxidation of Fatty Acid | (5Z,8Z,11Z,14Z,17Z)-eicosapentaenoyl-CoA + CoA + H2O + NAD+ -> (6Z,9Z,12Z,15Z)-octadecatetraenoyl-CoA + acetyl-CoA + H+ + NADH | mitochondria | 4.2.1.74 | ACADM or ACADS | -
MAR00970: Beta Oxidation of Long Chain Fatty Acid | (4Z,7Z,10Z,13Z,16Z,19Z)-docosahexaenoyl-CoA + CoA + H2O + NAD+ -> (5Z,8Z,11Z,14Z,17Z)-eicosapentaenoyl-CoA + acetyl-CoA + H+ + NADH | mitochondria | 4.2.1.74 | ACADM or ACADS | 2565344, 3035565
MAR00975: Beta Oxidation of Long Chain Fatty Acid | (15Z)-tetracosenoyl-CoA + 3 CoA + 3 H2O + 3 NAD+ + 3 O2 -> 3 acetyl-CoA + 3 H+ + 3 H2O2 + 3 NADH + oleoyl-CoA | peroxisome | 4.2.1.74 | (ACAA1 and HSD17B4 and ACOX1) or (ACAA1 and EHHADH and ACOX1) | -
MAR03483: Acetyl Coenzyme A C-Acyltransferase | 3-oxo-all-cis-6,9,12,15,18-tetracosapentaenoyl-CoA + CoA + 2 H+ <-> acetyl-CoA + (7Z,10Z,13Z,16Z)-docosatetraenoyl-CoA | peroxisome | 2.3.1.16 | ACAA1 | 11734209
MAR00952: Beta Oxidation of Long Chain Fatty Acid | CoA + H2O + NAD+ + O2 + (7Z,10Z,13Z,16Z)-docosatetraenoyl-CoA -> acetyl-CoA + arachidonyl-CoA + H+ + H2O2 + NADH | peroxisome | 4.2.1.74 | (ACAA1 and HSD17B4 and ACOX1) or (ACAA1 and EHHADH and ACOX1) | -
MAR02123: Palmitoyl Coenzyme A:L-Carnitine O-Palmitoyltransferase | arachidonyl-CoA + L-carnitine -> CoA + arachidonyl-carnitine | peroxisome | 2.3.1.21 | CPT1A and CPT2 | 1735445, 1988962, 2355017, 6361812, 7892212 Closed in the default model.
MAR00977: Beta Oxidation of Long Chain Fatty Acid | (9Z,12Z,15Z,18Z)-tetracosatetraenoyl-CoA + CoA + H2O + NAD+ + O2 -> acetyl-CoA + H+ + H2O2 + NADH + (7Z,10Z,13Z,16Z)-docosatetraenoyl-CoA | peroxisome | 4.2.1.74 | (ACAA1 and HSD17B4 and ACOX1) or (ACAA1 and EHHADH and ACOX1) | -
MAR00978: Beta Oxidation of Long Chain Fatty Acid | (9Z,12Z,15Z,18Z,21Z)-tetracosapentaenoyl-CoA + CoA + H2O + NAD+ + O2 -> acetyl-CoA + H+ + H2O2 + NADH + (7Z,10Z,13Z,16Z,19Z)-docosapentaenoyl-CoA | peroxisome | 4.2.1.74 | (ACAA1 and HSD17B4 and ACOX1) or (ACAA1 and EHHADH and ACOX1) | -
MAR00982: Beta Oxidation of Long Chain Fatty Acid | (6Z,9Z,12Z,15Z,18Z)-tetracosapentaenoyl-CoA + CoA + H2O + NAD+ + O2 -> (4Z,7Z,10Z,13Z,16Z)-docosapentaenoyl-CoA + acetyl-CoA + H+ + H2O2 + NADH | peroxisome | 4.2.1.74 | (ACAA1 and HSD17B4 and ACOX1) or (ACAA1 and EHHADH and ACOX1) | -
MAR00968: Beta Oxidation of Long Chain Fatty Acid | (4Z,7Z,10Z,13Z,16Z)-docosapentaenoyl-CoA + CoA + H2O + NAD+ + O2 -> acetyl-CoA + H+ + H2O2 + NADH + (5Z,8Z,11Z,14Z,17Z)-eicosapentaenoyl-CoA | peroxisome | 4.2.1.74 | (ACAA1 and HSD17B4 and ACOX1) or (ACAA1 and EHHADH and ACOX1) | -
MAR00927: Beta Oxidation of Long Chain Fatty Acid | CoA + H2O + NAD+ + (5Z,8Z,11Z,14Z,17Z)-eicosapentaenoyl-CoA -> acetyl-CoA + H+ + NADH + (6Z,9Z,12Z,15Z)-octadecatetraenoyl-CoA | peroxisome | 4.2.1.74 | (ACAA1 and EHHADH and ACOX1) or (ACAA1 and HSD17B4 and ACOX1) | -
MAR00833: Beta Oxidation of Long Chain Fatty Acid | 5 CoA + 5 H2O + 5 NAD+ + O2 + (6Z,9Z,12Z,15Z)-octadecatetraenoyl-CoA -> 5 acetyl-CoA + 5 H+ + H2O2 + 5 NADH + octanoyl-CoA | peroxisome | 4.2.1.74 | (ACAA1 and HSD17B4 and ACOX1) or (ACAA1 and EHHADH and ACOX1) | -
MAR06344: Fatty Acid Beta Oxidation (C8->C6), Peroxisomal | CoA + H2O + NAD+ + O2 + octanoyl-CoA -> acetyl-CoA + H+ + H2O2 + hexanoyl-CoA + NADH | peroxisome | - | ACAA1 and EHHADH and HSD17B4 and ACOX1 | 11411544 Closed in the default model.
MAR06284: Fatty Acid Beta Oxidation (C6->C4), Peroxisomal | CoA + H2O + hexanoyl-CoA + NAD+ + O2 -> acetyl-CoA + butyryl-CoA + H+ + H2O2 + NADH | peroxisome | - | ACAA1 and EHHADH and HSD17B4 and ACOX1 | 11356164 Closed in the default model.
MAR10377: Acylcoa Hydrolase, Peroxisome | H2O + hexanoyl-CoA -> CoA + H+ + Hexanoate (N-C6:0) | peroxisome | - | - | - Closed in the default model.
MAR05366: Fatty Acid Beta Oxidation (C18:4->C16:4), Peroxisomal | CoA + H2O + NAD+ + O2 + (6Z,9Z,12Z,15Z)-octadecatetraenoyl-CoA -> acetyl-CoA + H+ + H2O2 + NADH + 4,7,10,13-Hexadecatetraenoyl Coenzyme A | peroxisome | - | ACAA1 and EHHADH and HSD17B4 and ACOX1 | 20558530
MAR05300: Fatty Acid Beta Oxidation (C16:4->C16:5), Peroxisomal | O2 + 4,7,10,13-Hexadecatetraenoyl Coenzyme A -> H2O2 + 2,4,7,10,13-Hexadecapentaenoyl Coenzyme A | peroxisome | - | ACOX1 | 18536048, 17458872
MAR05321: Fatty Acid Beta Oxidation (C16:5->C16:4), Peroxisomal | H+ + NADPH + 2,4,7,10,13-Hexadecapentaenoyl Coenzyme A -> NADP+ + 3,7,10,13-Hexadecatetraenoyl Coenzyme A | peroxisome | - | DECR2 | 11514237
MAR05309: Isomerization (C16:4), Peroxisomal | 3,7,10,13-Hexadecatetraenoyl Coenzyme A -> 2,7,10,13-Hexadecatetraenoyl Coenzyme A | peroxisome | - | EHHADH or ECI2 | 1495956, 2303409, 10419495, 3582650
MAR05256: Fatty Acid Beta Oxidation (C16:4->C14:3), Peroxisomal | CoA + H2O + NAD+ + 2,7,10,13-Hexadecatetraenoyl Coenzyme A -> acetyl-CoA + H+ + NADH + 5,8,11-Tetradecatrienoyl Coenzyme A | peroxisome | - | ACAA1 and EHHADH and HSD17B4 | 7876265, 20558530
MAR05178: Fatty Acid Beta Oxidation (C14:3->C12:3), Peroxisomal | CoA + H2O + NAD+ + O2 + 5,8,11-Tetradecatrienoyl Coenzyme A -> acetyl-CoA + H+ + H2O2 + NADH + 3,6,9-Dodecatrienoyl Coenzyme A | peroxisome | - | ACAA1 and EHHADH and HSD17B4 and ACOX1 | 20558530
MAR05093: Isomerization (C12:3), Peroxisomal | 3,6,9-Dodecatrienoyl Coenzyme A -> 2,6,9-Dodecatrienoyl Coenzyme A | peroxisome | - | EHHADH or ECI2 | 1495956, 2303409, 10419495, 3582650
MAR05086: Fatty Acid Beta Oxidation (C12:3->C10:2), Peroxisomal | CoA + H2O + NAD+ + 2,6,9-Dodecatrienoyl Coenzyme A -> acetyl-CoA + H+ + NADH + 4,7-Decadienoyl Coenzyme A | peroxisome | - | ACAA1 and EHHADH and HSD17B4 | 20558530, 20064629
MAR04981: Fatty Acid Beta Oxidation (C10:2->C10:3), Peroxisomal | O2 + 4,7-Decadienoyl Coenzyme A -> H2O2 + 2,4,7-Decatrienoyl Coenzyme A | peroxisome | - | ACOX1 | 18536048, 17458872
MAR05017: Fatty Acid Beta Oxidation (C10:3->C10:2), Peroxisomal | H+ + NADPH + 2,4,7-Decatrienoyl Coenzyme A -> NADP+ + 3,7-Decadienoyl Coenzyme A | peroxisome | - | DECR2 | 11514237
MAR04991: Isomerization (C10:2), Peroxisomal | 3,7-Decadienoyl Coenzyme A -> 2,7-Decadienoyl Coenzyme A | peroxisome | - | EHHADH or ECI2 | 1495956, 2303409, 10419495, 3582650
MAR04987: Fatty Acid Beta Oxidation (C10:2->C8:1), Peroxisomal | CoA + H2O + NAD+ + 2,7-Decadienoyl Coenzyme A -> acetyl-CoA + H+ + NADH + 5-Octenoyl Coenzyme A | peroxisome | - | ACAA1 and EHHADH and HSD17B4 | 20558530
MAR06322: Fatty Acid Beta Oxidation (C8:1->C6:1), Peroxisomal | CoA + H2O + NAD+ + O2 + 5-Octenoyl Coenzyme A -> acetyl-CoA + H+ + H2O2 + NADH + 3-Hexenoyl Coenzyme A | peroxisome | - | ACAA1 and EHHADH and HSD17B4 and ACOX1 | 20558530
MAR06282: Isomerization (C6:1), Peroxisomal | 3-Hexenoyl Coenzyme A -> (2E)-hexenoyl-CoA | peroxisome | - | EHHADH or ECI2 | 1495956, 2303409, 10419495, 3582650
MAR06280: Fatty Acid Beta Oxidation (C6:1->C4:0), Peroxisomal | (2E)-hexenoyl-CoA + CoA + H2O + NAD+ -> acetyl-CoA + butyryl-CoA + H+ + NADH | peroxisome | - | ACAA1 and EHHADH and HSD17B4 | 20064629
MAR05382: Fatty Acid Beta Oxidation (C22:5->C22:6), Peroxisomal | (4Z,7Z,10Z,13Z,16Z)-docosapentaenoyl-CoA + O2 -> H2O2 + 2,4,7,10,13,16-Docosahexenoyl Coenzyme A | peroxisome | - | ACOX1 | 18536048, 17458872
MAR05405: Fatty Acid Beta Oxidation (C22:6->C22:5), Peroxisomal | H+ + NADPH + 2,4,7,10,13,16-Docosahexenoyl Coenzyme A -> NADP+ + 3,7,10,13,16-Docosapentenoyl Coenzyme A | peroxisome | - | DECR2 | 11514237
MAR05402: Isomerization (C22:5), Peroxisomal | 3,7,10,13,16-Docosapentenoyl Coenzyme A -> 2,7,10,13,16-Docosapentenoyl Coenzyme A | peroxisome | - | EHHADH or ECI2 | 1495956, 2303409, 10419495, 3582650
MAR05379: Fatty Acid Beta Oxidation (C22:5->C20:4), Peroxisomal | CoA + H2O + NAD+ + 2,7,10,13,16-Docosapentenoyl Coenzyme A -> acetyl-CoA + H+ + NADH + 5,8,11,14-Eicosatetraenoyl Coenzyme A | peroxisome | - | ACAA1 and EHHADH and HSD17B4 | 20064629
MAR05374: Fatty Acid Beta Oxidation (C20:4->C20:5), Peroxisomal | O2 + 5,8,11,14-Eicosatetraenoyl Coenzyme A -> H2O2 + 2,5,8,11,14-Eicosapentaenoyl Coenzyme A | peroxisome | - | ACOX1 | 18536048, 17458872
MAR05375: Fatty Acid Beta Oxidation (C20:5->C18:4), Peroxisomal | CoA + H2O + NAD+ + 2,5,8,11,14-Eicosapentaenoyl Coenzyme A -> acetyl-CoA + H+ + NADH + 3,6,9,12-Octadecatetraenoyl Coenzyme A | peroxisome | - | ACAA1 and EHHADH and HSD17B4 | 20064629
MAR05368: Isomerization (C18:4), Peroxisomal | 3,6,9,12-Octadecatetraenoyl Coenzyme A -> 2,6,9,12-Octadecatetraenoyl Coenzyme A | peroxisome | - | EHHADH or ECI2 | 1495956, 2303409, 10419495, 3582650
MAR05364: Fatty Acid Beta Oxidation (C18:4->C16:3), Peroxisomal | CoA + H2O + NAD+ + 2,6,9,12-Octadecatetraenoyl Coenzyme A -> acetyl-CoA + H+ + NADH + 4,7,10-Hexadecatrienoyl Coenzyme A | peroxisome | - | ACAA1 and EHHADH and HSD17B4 | 20064629
MAR05196: Fatty Acid Beta Oxidation (C16:3->C16:4), Peroxisomal | O2 + 4,7,10-Hexadecatrienoyl Coenzyme A -> H2O2 + 2,4,7,10-Hexadecatetraenoyl Coenzyme A | peroxisome | - | ACOX1 | 18536048, 17458872
MAR05293: Fatty Acid Beta Oxidation (C16:4->C16:3), Peroxisomal | H+ + NADPH + 2,4,7,10-Hexadecatetraenoyl Coenzyme A -> NADP+ + 3,7,10-Hexadecatrienoyl Coenzyme A | peroxisome | - | DECR2 | 11514237
MAR05235: Isomerization (C16:3), Peroxisomal | 3,7,10-Hexadecatrienoyl Coenzyme A -> 2,7,10-Hexadecatrienoyl Coenzyme A | peroxisome | - | EHHADH or ECI2 | 1495956, 2303409, 10419495, 3582650
MAR05193: Fatty Acid Beta Oxidation (C16:3->C14:2), Peroxisomal | CoA + H2O + NAD+ + 2,7,10-Hexadecatrienoyl Coenzyme A -> acetyl-CoA + H+ + NADH + 5,8-Tetradecadienoyl Coenzyme A | peroxisome | - | ACAA1 and EHHADH and HSD17B4 | 20558530
MAR05175: Fatty Acid Beta Oxidation (C14:2->C12:2), Peroxisomal | CoA + H2O + NAD+ + O2 + 5,8-Tetradecadienoyl Coenzyme A -> acetyl-CoA + H+ + H2O2 + NADH + 3,6-Dodecadienoyl Coenzyme A | peroxisome | - | ACAA1 and EHHADH and HSD17B4 and ACOX1 | 20558530
MAR05081: Isomerization (C12:2), Peroxisomal | 3,6-Dodecadienoyl Coenzyme A -> 2,6-Dodecadienoyl Coenzyme A | peroxisome | - | EHHADH or ECI2 | 1495956, 2303409, 10419495, 3582650
MAR06483: Fatty Acid Beta Oxidation (C12:2->C10:1), Peroxisomal | CoA + H2O + NAD+ + 2,6-Dodecadienoyl Coenzyme A -> 4-cis-decenoyl-CoA + acetyl-CoA + H+ + NADH | peroxisome | - | ACAA1 and EHHADH and HSD17B4 | 20558530
MAR02818: RE1519X | 4-cis-decenoyl-CoA + FAD -> 2-trans-4-cis-decadienoyl-CoA + FADH2 | peroxisome | 1.3.99.13 | ACOX3 or ACOX1 | 10407780, 11356167, 8973539
MAR04974: Fatty Acid Beta Oxidation (C10:2->C10:1), Peroxisomal | 2-trans-4-cis-decadienoyl-CoA + H+ + NADPH -> NADP+ + trans-3-decenoyl-CoA | peroxisome | - | DECR2 | 11514237 Closed in the default model.
MAR04966: Fatty Acid Beta Oxidation (C10:1->C10:2), Peroxisomal | 4-cis-decenoyl-CoA + O2 -> 2-trans-4-cis-decadienoyl-CoA + H2O2 | peroxisome | - | ACOX1 | 18536048, 17458872
MAR01001: Beta Oxidation of Long Chain Fatty Acid | (6Z,9Z,12Z,15Z,18Z,21Z)-tetracosahexaenoyl-CoA + CoA + H2O + NAD+ + O2 -> (4Z,7Z,10Z,13Z,16Z,19Z)-docosahexaenoyl-CoA + acetyl-CoA + H+ + H2O2 + NADH | peroxisome | 4.2.1.74 | (ACAA1 and HSD17B4 and ACOX1) or (ACAA1 and EHHADH and ACOX1) | -
MAR00972: Beta Oxidation of Long Chain Fatty Acid | (4Z,7Z,10Z,13Z,16Z,19Z)-docosahexaenoyl-CoA + CoA + H2O + NAD+ -> acetyl-CoA + H+ + NADH + (5Z,8Z,11Z,14Z,17Z)-eicosapentaenoyl-CoA | peroxisome | 4.2.1.74 | (ACAA1 and HSD17B4 and ACOX1) or (ACAA1 and EHHADH and ACOX1) | -
MAR01005: Beta Oxidation of Long Chain Fatty Acid | CoA + H2O + hexacosanoyl-CoA + NAD+ + O2 -> acetyl-CoA + H+ + H2O2 + NADH + tetracosanoyl-CoA | peroxisome | 4.2.1.74 | (ACAA1 and HSD17B4 and ACOX1) or (ACAA1 and EHHADH and ACOX1) | -
MAR00974: Beta Oxidation of Long Chain Fatty Acid | 2 CoA + 2 H2O + 2 NAD+ + 2 O2 + tetracosanoyl-CoA -> 2 acetyl-CoA + eicosanoyl-CoA + 2 H+ + 2 H2O2 + 2 NADH | peroxisome | 4.2.1.74 | (ACAA1 and HSD17B4 and ACOX1) or (ACAA1 and EHHADH and ACOX1) | -
MAR00872: Beta Oxidation of Long Chain Fatty Acid | CoA + eicosanoyl-CoA + H2O + NAD+ + O2 -> acetyl-CoA + H+ + H2O2 + NADH + stearoyl-CoA | peroxisome | 4.2.1.74 | (ACAA1 and HSD17B4 and ACOX1) or (ACAA1 and EHHADH and ACOX1) | -
MAR00777: Beta Oxidation of Long Chain Fatty Acid | CoA + H2O + NAD+ + O2 + stearoyl-CoA -> acetyl-CoA + H+ + H2O2 + NADH + palmitoyl-CoA | peroxisome | 2.3.1.16 | (ACAA1 and HSD17B4 and ACOX1) or (ACAA1 and EHHADH and ACOX1) | -
MAR00759: Beta Oxidation of Long Chain Fatty Acid | 4 CoA + 4 H2O + 4 NAD+ + 4 O2 + palmitoyl-CoA -> 4 acetyl-CoA + 4 H+ + 4 H2O2 + 4 NADH + octanoyl-CoA | peroxisome | 4.2.1.74 | (ACAA1 and HSD17B4 and ACOX1) or (ACAA1 and EHHADH and ACOX1) | -
MAR02121: Palmitoyl Coenzyme A:L-Carnitine O-Palmitoyltransferase | L-carnitine + palmitoyl-CoA -> CoA + L-palmitoylcarnitine | peroxisome | 2.3.1.21 | CPT1A and CPT2 | 1735445, 1988962, 2355017, 6361812, 7892212 Closed in the default model.
MAR05327: Fatty Acid Beta Oxidation (C16->C14), Peroxisomal | CoA + H2O + NAD+ + O2 + palmitoyl-CoA -> acetyl-CoA + H+ + H2O2 + myristoyl-CoA + NADH | peroxisome | - | ACAA1 and EHHADH and HSD17B4 and ACOX1 | 11411544, 7876265 Closed in the default model.
MAR05180: Fatty Acid Beta Oxidation (C14->C12), Peroxisomal | CoA + H2O + myristoyl-CoA + NAD+ + O2 -> acetyl-CoA + H+ + H2O2 + lauroyl-CoA + NADH | peroxisome | - | ACAA1 and EHHADH and HSD17B4 and ACOX1 | 11411544 Closed in the default model.
MAR05097: Fatty Acid Beta Oxidation (C12->C10), Peroxisomal | CoA + H2O + lauroyl-CoA + NAD+ + O2 -> acetyl-CoA + decanoyl-CoA + H+ + H2O2 + NADH | peroxisome | - | ACAA1 and EHHADH and HSD17B4 and ACOX1 | 11411544 Closed in the default model.
MAR05025: Fatty Acid Beta Oxidation (C10->C8), Peroxisomal | CoA + decanoyl-CoA + H2O + NAD+ + O2 -> acetyl-CoA + H+ + H2O2 + NADH + octanoyl-CoA | peroxisome | - | ACAA1 and EHHADH and HSD17B4 and ACOX1 | 11411544
MAR05431: Fatty Acid Beta Oxidation (C24->C22), Peroxisomal | CoA + H2O + NAD+ + O2 + tetracosanoyl-CoA -> acetyl-CoA + docosanoyl-CoA + H+ + H2O2 + NADH | peroxisome | - | ACAA1 and EHHADH and HSD17B4 and ACOX1 | 2117919 Closed in the default model.
MAR05421: Fatty Acid Beta Oxidation (C22->C20), Peroxisomal | CoA + docosanoyl-CoA + H2O + NAD+ + O2 -> acetyl-CoA + eicosanoyl-CoA + H+ + H2O2 + NADH | peroxisome | - | ACAA1 and EHHADH and HSD17B4 and ACOX1 | 11124748
MAR01452: Heptadecanoate Transport into the Mitochondria | heptadecanoylcarnitine [cytosol] <-> heptadecanoylcarnitine [mitochondria] | several | 1.1.1.88 | SLC25A20 | 14598172
MAR01475: Lecithin-Cholesterol Acyltransferase | cholesterol + PC-LD pool -> cholesterol-ester pool + 2-lysolecithin pool | extracellular | 2.3.1.43 | LCAT | 11435418, 11966470
MAR01486: Transport into the Mitochondria (Carnitine) | (6Z,9Z)-octadecadienoylcarnitine [cytosol] <-> (6Z,9Z)-octadecadienoylcarnitine [mitochondria] | several | 4.4.1.5 | SLC25A20 | -
MAR01487: Transport into the Mitochondria (Carnitine) | linoleic-carnitine [cytosol] <-> linoleic-carnitine [mitochondria] | several | - | SLC25A20 | -
MAR01492: Transport into the Mitochondria (Carnitine) | gamma-linolenoylcarnitine [cytosol] <-> gamma-linolenoylcarnitine [mitochondria] | several | - | SLC25A20 | -
MAR01587: Transport into the Cytosol from Peroxisome (Carnitine) | O-propanoylcarnitine [peroxisome] -> O-propanoylcarnitine [cytosol] | several | - | - | 7654220 Closed in the default model.
MAR01588: Transport into the Mitochondria from Cytosol (Carnitine) | O-propanoylcarnitine [cytosol] <-> O-propanoylcarnitine [mitochondria] | several | - | SLC25A20 | 7654220
MAR01671: Pentadecanoate Transport into the Mitochondria | pentadecanoylcarnitine [cytosol] <-> pentadecanoylcarnitine [mitochondria] | several | 4.2.1.17 | SLC25A20 | 14598172
MAR01721: Transport into the Mitochondria (Carnitine) | (6Z,9Z,12Z,15Z)-octadecatetraenoylcarnitine [cytosol] <-> (6Z,9Z,12Z,15Z)-octadecatetraenoylcarnitine [mitochondria] | several | 2.4.99.7 | SLC25A20 | -
MAR01755: Transport into the Mitochondria (Carnitine) | (9Z,12Z,15Z,18Z,21Z)-tetracosapentaenoylcarnitine [cytosol] <-> (9Z,12Z,15Z,18Z,21Z)-tetracosapentaenoylcarnitine [mitochondria] | several | - | SLC25A20 | -
MAR01763: Transport into the Mitochondria (Carnitine) | (6Z,9Z,12Z,15Z,18Z)-tetracosapentaenoylcarnitine [cytosol] <-> (6Z,9Z,12Z,15Z,18Z)-tetracosapentaenoylcarnitine [mitochondria] | several | 3.6.1.15 | SLC25A20 | -
MAR01775: Transport into the Mitochondria (Carnitine) | (9Z,12Z,15Z,18Z)-tetracosatetraenoylcarnitine [cytosol] <-> (9Z,12Z,15Z,18Z)-tetracosatetraenoylcarnitine [mitochondria] | several | - | SLC25A20 | -
MAR01799: Transport into the Mitochondria (Carnitine) | (5Z,8Z,11Z,14Z,17Z)-eicosapentaenoylcarnitine [cytosol] <-> (5Z,8Z,11Z,14Z,17Z)-eicosapentaenoylcarnitine [mitochondria] | several | 1.11.1.7 | SLC25A20 | -
MAR01814: Transport into the Mitochondria (Carnitine) | tetradecenoylcarnitine(5) [cytosol] <-> tetradecenoylcarnitine(5) [mitochondria] | several | 2.7.1.28 | SLC25A20 | -
MAR02122: Palmitoyl Coenzyme A:L-Carnitine O-Palmitoyltransferase | L-carnitine + linoleoyl-CoA -> CoA + linoleic-carnitine | peroxisome | 2.3.1.21 | CPT1A and CPT2 | 1735445, 1988962, 2355017, 6361812, 7892212 Closed in the default model.
MAR02310: Long-Chain-Fatty-Acid---Coa Ligase | ATP + CoA + palmitolate -> AMP + PPi + (2E)-hexadecenoyl-CoA | endoplasmic reticulum | 6.2.1.3 | ACSL4 or ACSL3 or ACSBG2 or SLC27A2 or ACSL1 or ACSL6 or ACSL5 | 8584017
MAR02312: Long-Chain-Fatty-Acid---Coa Ligase | ATP + CoA + palmitolate -> AMP + PPi + (2E)-hexadecenoyl-CoA | cytosol | 6.2.1.3 | ACSL4 or ACSL3 or ACSBG2 or SLC27A2 or ACSL1 or ACSL6 or ACSL5 | 8584017
MAR02313: Long-Chain-Fatty-Acid---Coa Ligase | ATP + CoA + 8 H+ + stearidonic acid -> AMP + PPi + stearoyl-CoA | endoplasmic reticulum | 6.2.1.3 | ACSL4 or ACSL3 or ACSBG2 or SLC27A2 or ACSL1 or ACSL6 or ACSL5 | 8584017
MAR02314: Long-Chain-Fatty-Acid---Coa Ligase | ATP + CoA + linolenate -> AMP + gamma-linolenoyl-CoA + PPi | endoplasmic reticulum | 6.2.1.3 | ACSL4 or ACSL3 or ACSBG2 or SLC27A2 or ACSL1 or ACSL6 or ACSL5 | 8584017
MAR02381: Long-Chain-Acyl Coenzyme A Dehydrogenase | 3-oxooleoyl-CoA + CoA -> acetyl-CoA + palmitoleoyl-CoA | mitochondria | 2.3.1.86 | (HADHB and ACAA2) or (ACAA1 and HADHB) | -
MAR02804: RE1516X | FAD + linoleoyl-CoA <-> FADH2 + trans,cis,cis-2,9,12-octadecatrienoyl-CoA | peroxisome | 1.3.99.13 | ACOX3 or ACOX1 | 10407780, 11356167, 8973539
MAR02808: RE1517X | cis,cis-palmito-7,10-dienoyl-CoA + FAD <-> FADH2 + trans,cis,cis-2,7,10-hexadecatrienoyl-CoA | peroxisome | 1.3.99.13 | ACOX3 or ACOX1 | 10407780, 11356167, 8973539
MAR02810: RE1518X | cis,cis-myristo-5,8-dienoyl-CoA + FAD <-> FADH2 + trans-2-cis,cis-5,8-tetradecatrienoyl-CoA | peroxisome | 1.3.99.13 | ACOX3 or ACOX1 | 10407780, 11356167, 8973539
MAR03273: Long-Chain-Fatty-Acid- Coenzyme A Ligase | ATP + CoA + palmitolate -> AMP + palmitoleoyl-CoA + PPi | mitochondria | 6.2.1.3 | ACSL4 or ACSL3 or ACSL1 or ACSL6 or ACSL5 | 10479480, 9784915
MAR03276: RE2913X | FAD + palmitoleoyl-CoA <-> FADH2 + trans,cis-hexadeca-2,9-dienoyl-CoA | peroxisome | 1.3.99.3 | ACOX3 or ACOX1 | 1047780, 11135616, 8973539
MAR03289: RE2914X | (7Z)-tetradecenoyl-CoA + FAD <-> FADH2 + trans,cis-myristo-2,7-dienoyl-CoA | peroxisome | 1.3.99.3 | ACOX3 or ACOX1 | 1047780, 11135616, 8973539
MAR03371: Acyl Coenzyme A Oxidase | cis,cis-myristo-5,8-dienoyl-CoA + O2 -> H2O2 + trans-2-cis,cis-5,8-tetradecatrienoyl-CoA | mitochondria | 1.3.3.6 | ACOX1 | 10407780, 7775433
MAR03374: Dodecenoyl Coenzyme A Isomerase | trans-2-cis,cis-5,8-tetradecatrienoyl-CoA <-> (3E,5Z,8Z)-Tetradecatrienoyl Coenzyme A | mitochondria | 5.3.3.8 | EHHADH or ECI1 or ECI2 | 10407780, 7775433
MAR03376: RE3000M | (3E,5Z,8Z)-Tetradecatrienoyl Coenzyme A <-> Trans-2-Cis,Cis-4,8-Tetradecatrienoyl Coenzyme A | mitochondria | 2.3.1.16 | ECH1 | 10407780, 7775433
MAR03377: 2,4-Dienoyl Coenzyme A Reductase (NADPH) | H+ + NADPH + Trans-2-Cis,Cis-4,8-Tetradecatrienoyl Coenzyme A <-> NADP+ + Trans-3-Cis-8-Tetradecadienoyl Coenzyme A | mitochondria | 1.3.1.34 | DECR1 | 10407780, 7775433
MAR03378: Dodecenoyl Coenzyme A Isomerase | Trans-2-Cis-8-Tetradecadienoyl Coenzyme A <-> Trans-3-Cis-8-Tetradecadienoyl Coenzyme A | mitochondria | 5.3.3.8 | EHHADH or ECI1 or ECI2 | 10407780, 7775433
MAR03379: Enoyl Coenzyme A Hydratase | H2O + Trans-2-Cis-8-Tetradecadienoyl Coenzyme A <-> (3S)-3-Hydroxy-Cis-8-Tetradecenoyl Coenzyme A | mitochondria | 4.2.1.17 | HADHA or EHHADH or ECHS1 or HADHB | 10407780, 7775433
MAR03380: 3-Hydroxyacyl Coenzyme A Dehydrogenase | NAD+ + (3S)-3-Hydroxy-Cis-8-Tetradecenoyl Coenzyme A <-> H+ + NADH + 3-Oxo-Cis-8-Tetradecenoyl Coenzyme A | mitochondria | 1.1.1.35 | HSD17B10 or EHHADH or HSD17B4 or HADH | 10407780, 7775433
MAR03389: Phytanate- Coenzyme A Ligase | ATP + CoA + phytanic acid <-> AMP + PPi + 3(S)-Phytanoyl Coenzyme A | peroxisome | 6.2.1.24 | SLC27A2 | 11356164
MAR03384: Phytanoyl Coenzyme A Dioxygenase | AKG + O2 + 3(S)-Phytanoyl Coenzyme A -> CO2 + succinate + 3(S)-2-Hydroxyphytanoyl Coenzyme A | peroxisome | 1.14.11.18 | PHYH | 8954107
MAR03385: RE3072X | 3(S)-2-Hydroxyphytanoyl Coenzyme A <-> 2(S)-pristanal + formyl-CoA | peroxisome | 1.2.1.3 | HACL1 | 10468558
MAR03386: Long-Chain-Aldehyde Dehydrogenase | 2(S)-pristanal + H2O + NAD+ <-> 2 H+ + NADH + pristanic acid | peroxisome | 1.2.1.48 | - | 11356164, 9662422
MAR03387: Long-Chain-Fatty-Acid- Coenzyme A Ligase | ATP + CoA + pristanic acid <-> (2S)-pristanoyl-CoA + AMP + PPi | peroxisome | 6.2.1.3 | ACSL4 or ACSL3 or SLC27A2 or ACSL1 or ACSL6 or ACSL5 | 11060359, 11356164
MAR05183: Fatty Acid Activation (C15), Peroxisomal | ATP + CoA + pristanic acid -> AMP + PPi + Pristanoyl Coenzyme A | peroxisome | - | SLC27A2 | 11591435, 10198260
MAR01600: Peroxisomal Lumped Long Chain Fatty Acid Oxidation | 3 CoA + 3 H2O + 3 NAD+ + 2 O2 + Pristanoyl Coenzyme A -> acetyl-CoA + 5 H+ + 2 H2O2 + 3 NADH + 2 propanoyl-CoA + 4,8-Dimethylnonanoyl Coenzyme A | peroxisome | 3.1.4.17 | ACAA1 and ACOX3 and EHHADH and HSD17B4 | 11591435, 12814641, 15599942, 1679347, 7487879, 8188243
MAR00139: Carnitine Dimethyl Nonanoyl Transferase, Revsible, Peroxisomal | L-carnitine + 4,8-Dimethylnonanoyl Coenzyme A <-> CoA + 4,8-dimethylnonanoylcarnitine | peroxisome | 2.3.1.7 | CROT or CRAT | 15464416, 7829107
MAR01674: Peroxisomal Acyl Coenzyme A Thioesterase | H2O + Pristanoyl Coenzyme A -> CoA + H+ + pristanic acid | peroxisome | - | ACOT2 | 10944470
MAR05184: Fatty Acid Beta Oxidation (C15Br->C13Br), Peroxisomal | CoA + H2O + NAD+ + O2 + Pristanoyl Coenzyme A -> 4,8,12-trimethyltridecanoyl-CoA + H+ + H2O2 + NADH + propanoyl-CoA | peroxisome | - | ACAA1 and ACOX3 and EHHADH and HSD17B4 | 11591435 Closed in the default model.
MAR05108: Fatty Acid Beta Oxidation (C13Br->C11Br), Peroxisomal | 4,8,12-trimethyltridecanoyl-CoA + CoA + H2O + NAD+ + O2 -> acetyl-CoA + H+ + H2O2 + NADH + 2,6,10-Trimethyl Undecanoyl Coenzyme A | peroxisome | - | ACAA1 and ACOX3 and EHHADH and HSD17B4 | 11591435 Closed in the default model.
MAR05028: Fatty Acid Beta Oxidation (C11Br->C9Br), Peroxisomal | CoA + H2O + NAD+ + O2 + 2,6,10-Trimethyl Undecanoyl Coenzyme A -> H+ + H2O2 + NADH + propanoyl-CoA + 4,8-Dimethylnonanoyl Coenzyme A | peroxisome | - | ACAA1 and ACOX3 and EHHADH and HSD17B4 | 11591435 Closed in the default model.
MAR03399: RE3110R | (6Z,9Z,12Z,15Z)-octadecatetraenoyl-CoA + H+ + malonyl-CoA -> CO2 + CoA + 3-keto-eicosa-8,11,14,17-all-cis-tetraenoyl-CoA | endoplasmic reticulum | 3.3.2.9 | ELOVL5 or ELOVL1 or ELOVL6 or ELOVL2 | 10970790
MAR03401: RE3112R | H+ + NADPH + 3-keto-eicosa-8,11,14,17-all-cis-tetraenoyl-CoA <-> NADP+ + 3(S)-hydroxy-all-cis-8,11,14,17-eicosatetraenoyl-CoA | endoplasmic reticulum | 3.1.3.59 | ELOVL1 | 10970790
MAR03402: RE3113R | 3(S)-hydroxy-all-cis-8,11,14,17-eicosatetraenoyl-CoA <-> H2O + eicosa-(2E,8Z,11Z,14Z,17Z)-pentaenoyl-CoA | endoplasmic reticulum | - | ELOVL1 | 10970790
MAR03395: RE3106R | H+ + NADPH + eicosa-(2E,8Z,11Z,14Z,17Z)-pentaenoyl-CoA <-> (8Z,11Z,14Z,17Z)-eicosatetraenoyl-CoA + NADP+ | endoplasmic reticulum | - | ELOVL1 | 10970790
MAR03500: RE3170R | (8Z,11Z,14Z,17Z)-eicosatetraenoyl-CoA + H+ + malonyl-CoA -> CO2 + CoA + 3-oxo-docosa-10,13,16,19-all-cis-tetraenoyl-CoA | endoplasmic reticulum | - | ELOVL5 or ELOVL1 or ELOVL6 or ELOVL2 | 10970790
MAR03502: RE3171R | H+ + NADPH + 3-oxo-docosa-10,13,16,19-all-cis-tetraenoyl-CoA <-> NADP+ + 3(S)-hydroxy-docosa-10,13,16,19-all-cis-tetraenoyl-CoA | endoplasmic reticulum | 6.2.1.3 | ELOVL1 | 10970790
MAR03504: RE3172R | 3(S)-hydroxy-docosa-10,13,16,19-all-cis-tetraenoyl-CoA <-> H2O + trans,cis,cis,cis,cis-2,10,13,16,19-docosapentaenoyl-CoA | endoplasmic reticulum | - | ELOVL1 | 10970790
MAR03499: RE3169R | H+ + NADPH + trans,cis,cis,cis,cis-2,10,13,16,19-docosapentaenoyl-CoA <-> 10,13,16,19-docosatetraenoyl-CoA + NADP+ | endoplasmic reticulum | 1.1.1.35 | ELOVL1 | 10970790
MAR03516: RE3174R | 10,13,16,19-docosatetraenoyl-CoA + H+ + malonyl-CoA -> CO2 + CoA + 3-oxo-tetracosa-12,15,18,21-all-cis-tetraenoyl-CoA | endoplasmic reticulum | - | ELOVL5 or ELOVL1 or ELOVL6 or ELOVL2 | 10970790
MAR03518: RE3175R | H+ + NADPH + 3-oxo-tetracosa-12,15,18,21-all-cis-tetraenoyl-CoA <-> NADP+ + 3(S)-hydroxy-tetracosa-12,15,18,21-all-cis-tetraenoyl-CoA | endoplasmic reticulum | - | ELOVL1 | 10970790
MAR03535: RE3176R | 3(S)-hydroxy-tetracosa-12,15,18,21-all-cis-tetraenoyl-CoA <-> H2O + trans,cis,cis,cis,cis-2,12,15,18,21-tetracosapentaenoyl-CoA | endoplasmic reticulum | - | ELOVL1 | 10970790